One subsystem of 272944.4 (emmamglass/PATHGENN), a genome-scale metabolic model of Rickettsia conorii str. Malish 7: 6 reactions and 4 genes.
The model file names no subsystems; reactions are grouped by the subsystem or pathway that their identifiers have in BiGG, VMH, KEGG or MetaCyc, so a group may be only a fragment of its pathway.
Gene identifiers with a prefix, such as vei:Veis_0353, appear to be sequence matches in KEGG and can belong to other species.

1. 4-Guanidinobutanamide amidohydrolase, EC 3.5.1.4
   4-Guanidinobutanamide + H2O => 4-Guanidinobutanoate + NH3  (cytosol)
   Genes: vei:Veis_0353 or lagg:B0E33_10030

2. L-erythro-4-Hydroxyglutamate:2-oxoglutarate aminotransferase, EC 2.6.1.1, 2.6.1.23
   (2S,4R)-2-amino-4-hydroxypentanedioate + 2-Oxoglutarate <=> (2R)-2-hydroxy-4-oxopentanedioate + L-Glutamate  (cytosol)
   Genes: rco:RC0120

3. ACETYLGLUTKIN-RXN, EC 2.7.2.8
   N-Acetyl-L-glutamate + ATP <=> n-acetylglutamyl-phosphate + ADP  (cytosol)
   Genes: rph:RSA_00755

4. L-Arginine,NADPH:oxygen oxidoreductase (nitric-oxide-forming), EC 1.14.13.39
   3 NADPH + 4 O2 + 2 L-Arginine + H+ => 4 H2O + 3 NADP + 2 Citrulline + 2 NO  (cytosol)

5. L-Ornithine Ammonia-Lyase (Cyclizing; L-Proline-Forming), EC 4.3.1.12
   Ornithine => L-Proline + NH3  (cytosol)

6. rxn05776, EC 3.4.11.5
   L-Proline => H2O  (cytosol)

Subsystem: Arginine and proline metabolism